AGORA2 Helicobacter pylori GAM42Ai: Phenylpropanoid biosynthesis
Organism: Helicobacter pylori GAM42Ai
4 reactions and 2 genes.
Reactions are grouped by the subsystem they have in other AGORA2 strains.

reaction | equation | compartment | EC | gene rule | PMID
CALDHOR: Coniferyl aldehyde:NADP oxidoreductase | Coniferaldehyde + H2O + NADP+ <-> Ferulate + 2 H+ + NADPH | cytoplasm | - | HMPREF1424_RS07700 or WP_001929049.1 | -
CALDOR: Coniferyl aldehyde:NAD oxidoreductase | Coniferaldehyde + H2O + NAD+ <-> Ferulate + 2 H+ + NADH | cytoplasm | - | HMPREF1424_RS07700 or WP_001929049.1 | -
SALDOR: sinapoyl aldehyde:NADP oxidoreductase | H2O + NADP+ + Sinapaldehyde <-> 2 H+ + NADPH + Sinapate | cytoplasm | - | WP_001929049.1 or HMPREF1424_RS07700 | -
SPLALDOR: sinapoyl aldehyde:NAD oxidoreductase | H2O + NAD+ + Sinapaldehyde <-> 2 H+ + NADH + Sinapate | cytoplasm | - | WP_001929049.1 or HMPREF1424_RS07700 | -